One subsystem of 1316408.3 (emmamglass/PATHGENN), a genome-scale metabolic model of Streptococcus sp. HSISM1: 26 reactions and 29 genes.
The model file names no subsystems; reactions are grouped by the subsystem or pathway that their identifiers have in BiGG, VMH, KEGG or MetaCyc, so a group may be only a fragment of its pathway.
Identifiers like scp:HMPREF0833_10077 are KEGG genes, often of other species, which seem to stand in for this genome's matching genes.

1. Stachyose Fructohydrolase, EC 3.2.1.26
   Stachyose + H2O <-> Manninotriose + D-Fructose  (cytosol)
   Genes: scp:HMPREF0833_10077 or scf:Spaf_1684 or kpj:N559_3834

2. Sucrose Alpha-Glucohydrolase, EC 3.2.1.10, 3.2.1.20, 3.2.1.26
   H2O + Sucrose <-> D-Fructose + ALPHA-D-GLUCOSE  (cytosol)
   Genes: scp:HMPREF0833_10077 or cbe:Cbei_0735 or scf:Spaf_1684 or scp:HMPREF0833_11798 or kpj:N559_3834 or bsa:Bacsa_1590

3. Raffinose Fructohydrolase, EC 3.2.1.26
   Melitose + H2O <-> Melibiose + D-Fructose  (cytosol)
   Genes: scp:HMPREF0833_10077 or scf:Spaf_1684 or kpj:N559_3834

4. Melibiose Galactohydrolase, EC 3.2.1.22
   H2O + Melibiose <-> alpha-D-Galactose + ALPHA-D-GLUCOSE  (cytosol)
   Genes: scp:HMPREF0833_10749

5. R06070, EC 3.2.1.-, 3.2.1.22
   H2O + Melitose <-> Sucrose + alpha-D-Galactose  (cytosol)
   Genes: scp:HMPREF0833_10749

6. R03634, EC 3.2.1.22
   H2O + Stachyose <-> Melitose + alpha-D-Galactose  (cytosol)
   Genes: scp:HMPREF0833_10749

7. Lactose galactohydrolase, EC 3.2.1.108
   beta-Lactose + H2O <-> beta D-Galactose + ALPHA-D-GLUCOSE  (cytosol)
   Genes: stra:ATM98_06370 or scp:HMPREF0833_11360 or alus:STSP2_02529

8. Manninotriose Galactohydrolase, EC 3.2.1.22
   H2O + Manninotriose <-> Galactose + Melibiose  (cytosol)
   Genes: scp:HMPREF0833_10749

9. Galactosylglycerol Galactohydrolase, EC 3.2.1.22
   Galactosylglycerol + H2O <-> Glycerol + Galactose  (cytosol)
   Genes: scp:HMPREF0833_10749

10. Melibiitol Galactohydrolase, EC 3.2.1.22
   Melibiitol + H2O <-> Sorbitol + Galactose  (cytosol)
   Genes: scp:HMPREF0833_10749

11. Epimelibiose Galactohydrolase, EC 3.2.1.22
   Epimelibiose + H2O <-> D-Mannose + Galactose  (cytosol)
   Genes: scp:HMPREF0833_10749

12. 3-O-Alpha-D-Galactosyl-1D-Myo-Inositol Galactohydrolase, EC 3.2.1.22
   Galactinol + H2O <-> L-Inositol + Galactose  (cytosol)
   Genes: scp:HMPREF0833_10749

13. ATP:D-galactose 1-phosphotransferase, EC 2.7.1.6
   ATP + Galactose <-> ADP + H+ + D-Galactose 1-phosphate  (cytosol)
   Genes: ski:D7D50_08940

14. UDPglucose:alpha-D-galactose-1-phosphate uridylyltransferase, EC 2.7.7.12
   D-Galactose 1-phosphate + UDP-glucose <-> UDP-galactose + Glucose-1-phosphate  (cytosol)
   Genes: sip:N597_03230 or scp:HMPREF0833_10740 or vao:FA707_01720

15. 4-epimerase, EC 5.1.3.2
   UDP-glucose <-> UDP-galactose  (cytosol)
   Genes: mtu:Rv0806c or ski:D7D50_08930

16. Protein-N(pai)-phosphohistidine:sugar N(pai)-phosphotransferase, EC 2.7.1.69
   Dulcose + Protein N-pros-phosphohistidine <-> Galactitol 1-phosphate + Protein histidine  (cytosol)
   Genes: eav:EH197_02780 or ljo:LJ_0125 or laca:LAC1533_1953

17. Protein-N(pai)-phosphohistidine:N-Acetyl-D-galactosamine N(pai)-phosphotransferase, EC 2.7.1.69
   N-Acetyl-beta-D-galactosamine + Protein N-pros-phosphohistidine <-> N-Acetyl-D-galactosamine 6-phosphate + Protein histidine  (cytosol)
   Genes: scp:HMPREF0833_11679

18. Protein-N(Pai)-Phosphohistidine:D-Galactosamine N(Pai)-Phosphotransferase, EC 2.7.1.69
   D-Chondrosamine + Protein N-pros-phosphohistidine <-> D-Galactosamine 6-phosphate + Protein histidine  (cytosol)
   Genes: scp:HMPREF0833_11679

19. Protein-N(pai)-phosphohistidine:sugar N(pai)-phosphotransferase, EC 2.7.1.69
   beta-Lactose + Protein N-pros-phosphohistidine <-> Lactose-6-phosphate + Protein histidine  (cytosol)
   Genes: scp:HMPREF0833_10689 or sif:Sinf_0192

20. Lactose 6-phosphate 6-phosphogalactohydrolase, EC 3.2.1.85
   Lactose-6-phosphate + H2O <-> 6-Phospho-D-galactose + beta-D-Glucose  (cytosol)
   Genes: scp:HMPREF0833_10687

21. D-Galactose 6-phosphate ketol-isomerase, EC 5.3.1.26
   6-Phospho-D-galactose <-> D-Tagatose 6-phosphate  (cytosol)
   Genes: scp:HMPREF0833_10693 or scf:Spaf_1258

22. CTP:D-Tagatose 6-phosphate 1-phosphotransferase, EC 2.7.1.11
   D-Tagatose 6-phosphate + CTP <-> D-Tagatose 1,6-biphosphate + H+ + CDP  (cytosol)
   Genes: scp:HMPREF0833_10249

23. ITP:D-Tagatose 6-phosphate 1-phosphotransferase, EC 2.7.1.11
   ITP + D-Tagatose 6-phosphate <-> H+ + IDP + D-Tagatose 1,6-biphosphate  (cytosol)
   Genes: scp:HMPREF0833_10249

24. UTP:D-Tagatose 6-phosphate 1-phosphotransferase, EC 2.7.1.11
   UTP + D-Tagatose 6-phosphate <-> UDP + H+ + D-Tagatose 1,6-biphosphate  (cytosol)
   Genes: scp:HMPREF0833_10249

25. ATP:D-tagatose-6-phosphate 1-phosphotransferase, EC 2.7.1.11, 2.7.1.144, 2.7.1.56
   ATP + D-Tagatose 6-phosphate <-> ADP + H+ + D-Tagatose 1,6-biphosphate  (cytosol)
   Genes: scp:HMPREF0833_10249 or scf:Spaf_1256

26. D-Tagatose 1,6-Bisphosphate D-Glyceraldehyde-3-Phosphate-Lyase (Glycerone-Phosphate-Forming), EC 4.1.2.40
   D-Tagatose 1,6-biphosphate <-> Glycerone-phosphate + Glyceraldehyde3-phosphate  (cytosol)
   Genes: sus:Acid_1436 or scp:HMPREF0833_10691

Genes: scp:HMPREF0833_10077, scf:Spaf_1684, kpj:N559_3834, cbe:Cbei_0735, scp:HMPREF0833_11798, bsa:Bacsa_1590, scp:HMPREF0833_10749, stra:ATM98_06370, scp:HMPREF0833_11360, alus:STSP2_02529, eav:EH197_02780, ljo:LJ_0125, laca:LAC1533_1953, mtu:Rv0806c, ski:D7D50_08930, scp:HMPREF0833_10249, scf:Spaf_1256, scp:HMPREF0833_10687, sus:Acid_1436, scp:HMPREF0833_10691, scp:HMPREF0833_10693, scf:Spaf_1258, scp:HMPREF0833_11679, sip:N597_03230, scp:HMPREF0833_10740, vao:FA707_01720, ski:D7D50_08940, scp:HMPREF0833_10689, sif:Sinf_0192

Subsystem: Galactose metabolism